mevalonate pathway II (archaea) in an organism or community that the file does not name
Subsystem of myb71 (jotech/gapseq), a genome-scale metabolic model of an organism or community that the file does not name. It holds 22 reactions and 6 genes.

reaction | equation | compartment | EC | gene rule | PMID
rxn00598_c0: Succinyl-CoA:acetyl-CoA C-acyltransferase | CoA + 3-Oxoadipyl-CoA → Acetyl-CoA + Succinyl-CoA | cytosol | 2.3.1.16, 2.3.1.9 | MYb71_1_2294 or MYb71_2_1084 or MYb71_2_1229 or MYb71_2_1631 or MYb71_2_2096 or MYb71_2_814 | -
rxn00178_c0: Acetyl-CoA:acetyl-CoA C-acetyltransferase | 2 Acetyl-CoA ⇌ CoA + Acetoacetyl-CoA | cytosol | 2.3.1.16, 2.3.1.9 | MYb71_1_2294 or MYb71_2_1084 or MYb71_2_1229 or MYb71_2_1631 or MYb71_2_2096 or MYb71_2_814 | -
rxn00676_c0: acetyl-CoA:propanoyl-CoA 2-C-acetyltransferase | Acetyl-CoA + Propionyl-CoA ⇌ CoA + 2-Methylacetoacetyl-CoA | cytosol | 2.3.1.16, 2.3.1.9 | MYb71_1_2294 or MYb71_2_1084 or MYb71_2_1229 or MYb71_2_1631 or MYb71_2_2096 or MYb71_2_814 | -
rxn00874_c0: butanoyl-CoA:acetyl-CoA C-butanoyltransferase | Acetyl-CoA + Butyryl-CoA ⇌ CoA + 3-Oxohexanoyl-CoA | cytosol | 2.3.1.16, 2.3.1.9 | MYb71_1_2294 or MYb71_2_1084 or MYb71_2_1229 or MYb71_2_1631 or MYb71_2_2096 or MYb71_2_814 | -
rxn02680_c0: Octanoyl-CoA:acetyl-CoA C-acyltransferase | Acetyl-CoA + Octanoyl-CoA ⇌ CoA + 3-Oxodecanoyl-CoA | cytosol | 2.3.1.16, 2.3.1.9 | MYb71_1_2294 or MYb71_2_1084 or MYb71_2_1229 or MYb71_2_1631 or MYb71_2_2096 or MYb71_2_814 | -
rxn02804_c0: myristoyl-CoA:acetylCoA C-myristoyltransferase | Acetyl-CoA + Myristoyl-CoA ⇌ CoA + 3-Oxopalmitoyl-CoA | cytosol | 2.3.1.16, 2.3.1.9 | MYb71_1_2294 or MYb71_2_1084 or MYb71_2_1229 or MYb71_2_1631 or MYb71_2_2096 or MYb71_2_814 | -
rxn03243_c0: Decanoyl-CoA:acetyl-CoA C-acyltransferase | Acetyl-CoA + Decanoyl-CoA ⇌ CoA + 3-Oxododecanoyl-CoA | cytosol | 2.3.1.16, 2.3.1.9 | MYb71_1_2294 or MYb71_2_1084 or MYb71_2_1229 or MYb71_2_1631 or MYb71_2_2096 or MYb71_2_814 | -
rxn03248_c0: Hexanoyl-CoA:acetyl-CoA C-acyltransferase | Acetyl-CoA + Hexanoyl-CoA ⇌ CoA + 3-Oxooctanoyl-CoA | cytosol | 2.3.1.16, 2.3.1.9 | MYb71_1_2294 or MYb71_2_1084 or MYb71_2_1229 or MYb71_2_1631 or MYb71_2_2096 or MYb71_2_814 | -
rxn03796_c0: rxn03796 | CoA + Benzoyl acetyl-CoA ⇌ H+ + Acetyl-CoA + Benzoyl-CoA | cytosol | 2.3.1.16, 2.3.1.9 | MYb71_1_2294 or MYb71_2_1084 or MYb71_2_1229 or MYb71_2_1631 or MYb71_2_2096 or MYb71_2_814 | -
rxn05831_c0: Acyl-CoA:acetyl-CoA C-acyltransferase | Acetyl-CoA + Acyl-CoA ⇌ CoA + 3-Oxoacyl-CoA | cytosol | 2.3.1.16, 2.3.1.9 | MYb71_1_2294 or MYb71_2_1084 or MYb71_2_1229 or MYb71_2_1631 or MYb71_2_2096 or MYb71_2_814 | -
rxn06510_c0: Lauroyl-CoA:acetyl-CoA C-acyltransferase | Acetyl-CoA + Lauroyl-CoA ⇌ CoA + 3-Oxotetradecanoyl-CoA | cytosol | 2.3.1.16, 2.3.1.9 | MYb71_1_2294 or MYb71_2_1084 or MYb71_2_1229 or MYb71_2_1631 or MYb71_2_2096 or MYb71_2_814 | -
rxn07681_c0: rxn07681 | Acetyl-CoA + OPC6-CoA ⇌ CoA + 3-Oxo-OPC8-CoA | cytosol | 2.3.1.16, 2.3.1.9 | MYb71_1_2294 or MYb71_2_1084 or MYb71_2_1229 or MYb71_2_1631 or MYb71_2_2096 or MYb71_2_814 | -
rxn07685_c0: rxn07685 | Acetyl-CoA + OPC4-CoA ⇌ CoA + 3-Oxo-OPC6-CoA | cytosol | 2.3.1.16, 2.3.1.9 | MYb71_1_2294 or MYb71_2_1084 or MYb71_2_1229 or MYb71_2_1631 or MYb71_2_2096 or MYb71_2_814 | -
rxn07689_c0: rxn07689 | Acetyl-CoA + (+)-7-Isojasmonic acid CoA ⇌ CoA + 3-Oxo-OPC4-CoA | cytosol | 2.3.1.16, 2.3.1.9 | MYb71_1_2294 or MYb71_2_1084 or MYb71_2_1229 or MYb71_2_1631 or MYb71_2_2096 or MYb71_2_814 | -
rxn07727_c0: rxn07727 | Acetyl-CoA + (4Z,7Z,10Z,13Z,16Z,19Z)-Docosahexaenoyl-CoA ⇌ CoA + (6Z,9Z,12Z,15Z,18Z,21Z)-3-Oxotetracosahexa-6,9,12,15,18,21-enoyl-CoA | cytosol | 2.3.1.16, 2.3.1.9 | MYb71_1_2294 or MYb71_2_1084 or MYb71_2_1229 or MYb71_2_1631 or MYb71_2_2096 or MYb71_2_814 | -
rxn07743_c0: rxn07743 | Acetyl-CoA + (4Z,7Z,10Z,13Z,16Z)-Docosapentaenoyl-CoA ⇌ CoA + (6Z,9Z,12Z,15Z,18Z)-3-Oxotetracosapenta-6,9,12,15,18-enoyl-CoA | cytosol | 2.3.1.16, 2.3.1.9 | MYb71_1_2294 or MYb71_2_1084 or MYb71_2_1229 or MYb71_2_1631 or MYb71_2_2096 or MYb71_2_814 | -
rxn07880_c0: 7-methyl-3-oxo-6-octenoyl-CoA:acetyl-CoA C-acyltransferase | CoA + 7-Methyl-3-oxo-6-octenoyl-CoA ⇌ Acetyl-CoA + 5-Methylhex-4-enoyl-CoA | cytosol | 2.3.1.16, 2.3.1.9 | MYb71_1_2294 or MYb71_2_1084 or MYb71_2_1229 or MYb71_2_1631 or MYb71_2_2096 or MYb71_2_814 | -
rxn07884_c0: 3-methylcrotonyl-CoA:acetyl-CoA C-acyltransferase | CoA + 5-Methyl-3-oxo-4-hexenoyl-CoA ⇌ H+ + Acetyl-CoA + Dimethylacryloyl-CoA | cytosol | 2.3.1.16, 2.3.1.9 | MYb71_1_2294 or MYb71_2_1084 or MYb71_2_1229 or MYb71_2_1631 or MYb71_2_2096 or MYb71_2_814 | -
rxn00830_c0: Isopentenyl-diphosphate delta3-delta2-isomerase | Isopentenyldiphosphate ⇌ DMAPP | cytosol | 5.3.3.2 | - | -
rxn03288_c0: acetyl-CoA C-acyltransferase, putative / 3-ketoacyl-CoA thiolase, putative | CoA + 3alpha,7alpha-Dihydroxy-5beta-24-oxocholestanoyl-CoA → Propionyl-CoA + Chenodeoxyglycocholoyl-CoA | cytosol | 2.3.1.16, 2.3.1.9 | MYb71_1_2294 or MYb71_2_1084 or MYb71_2_1229 or MYb71_2_1631 or MYb71_2_2096 or MYb71_2_814 | -
rxn08767_c0: 3-ketoacyl-CoA thiolase | CoA + 3-Oxostearoyl-CoA → H+ + Acetyl-CoA + Palmitoyl-CoA | cytosol | 2.3.1.16, 2.3.1.9 | MYb71_1_2294 or MYb71_2_1084 or MYb71_2_1229 or MYb71_2_1631 or MYb71_2_2096 or MYb71_2_814 | -
rxn13773_c0: Isopentenyl phosphate isomerase | Isopentenyl phosphate ⇌ DMAP | cytosol | 5.3.3.2 | - | -

Genes: MYb71_1_2294, MYb71_2_1084, MYb71_2_1229, MYb71_2_1631, MYb71_2_2096, MYb71_2_814